bin26.mdl (vicru93/Community-scale-metabolic-modelling-in-AD): Glycine, serine and threonine metabolism
Organism: an organism or community that the file does not name
18 reactions and 46 genes.
The model file names no subsystems; reactions are grouped by the subsystem or pathway that their identifiers have in BiGG, VMH, KEGG or MetaCyc, so a group may be only a fragment of its pathway.

1. ATP:L-aspartate 4-phosphotransferase (rxn00337_c0), EC 2.7.2.4
   ATP + L-Aspartate <-> ADP + 4-Phospho-L-aspartate  (cytosol)
   Genes: bin26.fa_assembly.RAST.CDS.1752_mRNA and bin26.fa_assembly.RAST.CDS.1752
   Rhea 23779; KEGG R00480; MetaNetX MNXR96085

2. L-Aspartate-4-semialdehyde:NADP+ oxidoreductase (phosphorylating) (rxn01643_c0), EC 1.2.1.11
   NADPH + H+ + 4-Phospho-L-aspartate -> NADP + Phosphate + L-Aspartate4-semialdehyde  (cytosol)
   Rhea 24287; KEGG R02291; MetaNetX MNXR96039

3. L-Homoserine:NAD+ oxidoreductase (rxn01301_c0), EC 1.1.1.3
   NAD + L-Homoserine <-> NADH + H+ + L-Aspartate4-semialdehyde  (cytosol)
   Genes: bin26.fa_assembly.RAST.CDS.124 and bin26.fa_assembly.RAST.CDS.124_mRNA
   Rhea 15760; KEGG R01773; MetaNetX MNXR100735

4. L-Homoserine:NADP+ oxidoreductase (rxn01302_c0), EC 1.1.1.3
   NADP + L-Homoserine <-> NADPH + H+ + L-Aspartate4-semialdehyde  (cytosol)
   Genes: bin26.fa_assembly.RAST.CDS.124 and bin26.fa_assembly.RAST.CDS.124_mRNA
   Rhea 15764, 15763; KEGG R01775; MetaNetX MNXR100734

5. ATP:(R)-glycerate 3-phosphotransferase (rxn01102_c0), EC 2.7.1.31
   ATP + Glycerate -> ADP + H+ + 3-Phosphoglycerate  (cytosol)
   Genes: bin26.fa_assembly.RAST.CDS.1699 and bin26.fa_assembly.RAST.CDS.1699_mRNA
   Rhea 23517, 23519; KEGG R01514; MetaNetX MNXR141891, MNXR100328

6. 3-Phospho-D-glycerate:NAD+ 2-oxidoreductase (rxn01101_c0), EC 1.1.1.95
   NAD + 3-Phosphoglycerate <-> NADH + H+ + 3-Phosphonooxypyruvate  (cytosol)
   Genes: bin26.fa_assembly.RAST.CDS.325 and bin26.fa_assembly.RAST.CDS.3381_mRNA and bin26.fa_assembly.RAST.CDS.3131 and bin26.fa_assembly.RAST.CDS.435 and bin26.fa_assembly.RAST.CDS.3612_mRNA and bin26.fa_assembly.RAST.CDS.3223 and bin26.fa_assembly.RAST.CDS.3130_mRNA and bin26.fa_assembly.RAST.CDS.3223_mRNA and bin26.fa_assembly.RAST.CDS.3130 and bin26.fa_assembly.RAST.CDS.3324_mRNA and bin26.fa_assembly.RAST.CDS.3612 and bin26.fa_assembly.RAST.CDS.3381 and bin26.fa_assembly.RAST.CDS.3324 and bin26.fa_assembly.RAST.CDS.325_mRNA and bin26.fa_assembly.RAST.CDS.435_mRNA and bin26.fa_assembly.RAST.CDS.3131_mRNA
   Rhea 12644; KEGG R01513; MetaNetX MNXR102527, MNXR132639

7. ATP:L-homoserine O-phosphotransferase (rxn01300_c0), EC 2.7.1.39
   ATP + L-Homoserine -> ADP + H+ + O-Phospho-L-homoserine  (cytosol)
   Genes: bin26.fa_assembly.RAST.CDS.2927 and bin26.fa_assembly.RAST.CDS.2927_mRNA
   Rhea 13988; KEGG R01771; MetaNetX MNXR100737

8. L-threonine acetaldehyde-lyase (glycine-forming) (rxn00541_c0), EC 4.1.2.5
   L-Threonine <-> Glycine + Acetaldehyde  (cytosol)
   Genes: bin26.fa_assembly.RAST.CDS.2686_mRNA and bin26.fa_assembly.RAST.CDS.2686
   Rhea 19626, 19628; KEGG R00751; MetaNetX MNXR104833

9. 5,10-Methylenetetrahydrofolate:glycine hydroxymethyltransferase (rxn00692_c0), EC 2.1.2.1
   H2O + Glycine + 5-10-Methylenetetrahydrofolate <-> L-Serine + Tetrahydrofolate  (cytosol)
   Genes: bin26.fa_assembly.RAST.CDS.203 and bin26.fa_assembly.RAST.CDS.203_mRNA
   Rhea 15484; KEGG R00945; MetaNetX MNXR141852, MNXR139018

10. L-Serine:glyoxylate aminotransferase (rxn00424_c0), EC 2.6.1.45
   Glyoxalate + L-Serine <-> Glycine + Hydroxypyruvate  (cytosol)
   Genes: bin26.fa_assembly.RAST.CDS.436_mRNA and bin26.fa_assembly.RAST.CDS.436
   Rhea 19128; KEGG R00588; MetaNetX MNXR104361

11. glycine:lipoylprotein oxidoreductase (decarboxylating and acceptor-aminomethylating) (rxn06377_c0), EC 1.4.4.2
   Glycine + H+ + Lipoylprotein -> CO2 + S-Aminomethyldihydrolipoylprotein  (cytosol)
   Genes: (bin26.fa_assembly.RAST.CDS.1405_mRNA and bin26.fa_assembly.RAST.CDS.1405) or (bin26.fa_assembly.RAST.CDS.3347 and bin26.fa_assembly.RAST.CDS.3347_mRNA)
   KEGG R03425; MetaNetX MNXR100067

12. S-aminomethyldihydrolipoylprotein:(6S)-tetrahydrofolate aminomethyltransferase (ammonia-forming) (rxn06600_c0), EC 2.1.2.10
   Tetrahydrofolate + S-Aminomethyldihydrolipoylprotein -> NH3 + 5-10-Methylenetetrahydrofolate + Dihydrolipolprotein  (cytosol)
   Genes: bin26.fa_assembly.RAST.CDS.3346 and bin26.fa_assembly.RAST.CDS.3345 and bin26.fa_assembly.RAST.CDS.1212 and bin26.fa_assembly.RAST.CDS.3345_mRNA and bin26.fa_assembly.RAST.CDS.3346_mRNA and bin26.fa_assembly.RAST.CDS.1212_mRNA
   Rhea 16948; KEGG R04125; MetaNetX MNXR142211, MNXR139249

13. L-Allothreonine acetaldehyde-lyase (rxn04142_c0), EC 4.1.2.49, 4.1.2.48, 4.1.2.5
   L-Allothreonine <-> Glycine + Acetaldehyde  (cytosol)
   Genes: bin26.fa_assembly.RAST.CDS.2686_mRNA and bin26.fa_assembly.RAST.CDS.2686
   Rhea 26212, 26210; KEGG R06171; MetaNetX MNXR104834

14. Acetyl-CoA:glycine C-acetyltransferase (rxn00274_c0), EC 2.3.1.29
   Acetyl-CoA + Glycine -> CoA + L-2-Amino-acetoacetate  (cytosol)
   Genes: bin26.fa_assembly.RAST.CDS.2521 and bin26.fa_assembly.RAST.CDS.2521_mRNA
   Rhea 20739; KEGG R00371; MetaNetX MNXR100313

15. Succinyl-CoA:glycine C-succinyl-transferase(decarboxylating) (rxn00599_c0), EC 2.3.1.37
   Glycine + H+ + Succinyl-CoA -> CoA + CO2 + 5-Aminolevulinate  (cytosol)
   Rhea 12924, 12922; KEGG R00830; MetaNetX MNXR95695

16. L-serine hydro-lyase [adding 1-C-(indol-3-yl)glycerol 3-phosphate; L-tryptophan and glyceraldehyde-3-phosphate-forming] (rxn01964_c0), EC 4.2.1.20
   L-Serine + Indoleglycerol phosphate -> H2O + L-Tryptophan + Glyceraldehyde3-phosphate  (cytosol)
   Genes: bin26.fa_assembly.RAST.CDS.1175_mRNA and bin26.fa_assembly.RAST.CDS.1175
   Rhea 10533, 10535; KEGG R02722; MetaNetX MNXR104343

17. choline dehydrogenase (rxn10770_c0), EC 1.1.1.1
   NAD + Choline <-> NADH + H+ + Betaine aldehyde  (cytosol)
   Genes: bin26.fa_assembly.RAST.CDS.3321_mRNA and bin26.fa_assembly.RAST.CDS.3321
   Rhea 33054, 33052; KEGG R08557; MetaNetX MNXR96697

18. L-threonine ammonia-lyase (2-oxobutanoate-forming) (rxn00737_c0), EC 4.3.1.19
   L-Threonine -> NH3 + 2-Oxobutyrate  (cytosol)
   Rhea 22111, 22109; KEGG R00996; MetaNetX MNXR104714

Genes: bin26.fa_assembly.RAST.CDS.1752_mRNA, bin26.fa_assembly.RAST.CDS.1752, bin26.fa_assembly.RAST.CDS.1699, bin26.fa_assembly.RAST.CDS.1699_mRNA, bin26.fa_assembly.RAST.CDS.203, bin26.fa_assembly.RAST.CDS.203_mRNA, bin26.fa_assembly.RAST.CDS.124, bin26.fa_assembly.RAST.CDS.124_mRNA, bin26.fa_assembly.RAST.CDS.436_mRNA, bin26.fa_assembly.RAST.CDS.436, bin26.fa_assembly.RAST.CDS.2927, bin26.fa_assembly.RAST.CDS.2927_mRNA, bin26.fa_assembly.RAST.CDS.1405_mRNA, bin26.fa_assembly.RAST.CDS.1405, bin26.fa_assembly.RAST.CDS.3347, bin26.fa_assembly.RAST.CDS.3347_mRNA, bin26.fa_assembly.RAST.CDS.325, bin26.fa_assembly.RAST.CDS.3381_mRNA, bin26.fa_assembly.RAST.CDS.3131, bin26.fa_assembly.RAST.CDS.435, bin26.fa_assembly.RAST.CDS.3612_mRNA, bin26.fa_assembly.RAST.CDS.3223, bin26.fa_assembly.RAST.CDS.3130_mRNA, bin26.fa_assembly.RAST.CDS.3223_mRNA, bin26.fa_assembly.RAST.CDS.3130, bin26.fa_assembly.RAST.CDS.3324_mRNA, bin26.fa_assembly.RAST.CDS.3612, bin26.fa_assembly.RAST.CDS.3381, bin26.fa_assembly.RAST.CDS.3324, bin26.fa_assembly.RAST.CDS.325_mRNA, bin26.fa_assembly.RAST.CDS.435_mRNA, bin26.fa_assembly.RAST.CDS.3131_mRNA, bin26.fa_assembly.RAST.CDS.3346, bin26.fa_assembly.RAST.CDS.3345, bin26.fa_assembly.RAST.CDS.1212, bin26.fa_assembly.RAST.CDS.3345_mRNA, bin26.fa_assembly.RAST.CDS.3346_mRNA, bin26.fa_assembly.RAST.CDS.1212_mRNA, bin26.fa_assembly.RAST.CDS.2686_mRNA, bin26.fa_assembly.RAST.CDS.2686, bin26.fa_assembly.RAST.CDS.3321_mRNA, bin26.fa_assembly.RAST.CDS.3321, bin26.fa_assembly.RAST.CDS.1175_mRNA, bin26.fa_assembly.RAST.CDS.1175, bin26.fa_assembly.RAST.CDS.2521, bin26.fa_assembly.RAST.CDS.2521_mRNA